One subsystem of AGORA2 Escherichia coli KTE195, a genome-scale metabolic model of Escherichia coli KTE195, version 2.01: 6 reactions and 20 genes.

1. GTP:alpha-D-glucose-1-phosphate guanylyltransferase
   D-Glucose 1-phosphate + GTP + proton => GDP-glucose + Diphosphate  (cytosol)
   Genes: WP_000011612.1 or A151_RS03910 or A151_RS15600 or WP_016238537.1

2. CDP-3,6-dideoxy-D-glucose 2-epimerase
   CDP-3,6-dideoxy-D-glucose <=> CDP-3,6-dideoxy-D-mannose  (cytosol)
   Genes: A151_RS23810 or WP_000866670.1 or WP_000734424.1 or A151_RS09530

3. ADP:glucose-1-phosphate adenylyltransferase
   ADP + D-Glucose 1-phosphate + proton <=> ADP alpha-D-glucoside(2-) + hydrogenphosphate  (cytosol)
   Genes: WP_001090361.1

4. Glucose-1-Phosphate Thymidylyltransferase, EC 2.7.7.24
   dTTP + D-Glucose 1-phosphate + proton => dTDP-glucose(2-) + Diphosphate  (cytosol)
   Genes: WP_000857506.1 or A151_RS23795 or A151_RS09490 or A151_RS09900 or A151_RS18305

5. DTDPglucose 4, 6-Dehydratase, EC 4.2.1.46
   dTDP-glucose(2-) => dTDP-4-dehydro-6-deoxy-alpha-D-glucose(2-) + Water  (cytosol)
   Genes: A151_RS09480 or WP_001226622.1 or WP_000699425.1 or A151_RS23800

6. ATP:D-ribose-5-phosphate 1-phosphotransferase
   ATP + alpha-D-Ribose 5-phosphate <=> ADP + proton + D-Ribose 1,5-bisphosphate  (cytosol)
   Genes: A151_RS13335 or WP_000068076.1

Subsystem: Nucleotide sugar metabolism